v4.1.2 (Halion1/dFBA-Y.lipo): Biosynthesis of amino acids (part 2 of 2)
Organism: Yarrowia lipolytica
138 reactions and 97 genes.

- L-homocysteine + L-serine → H2O + L-cystathionine in the cytoplasm. cystathionine beta-synthase (EC 4.2.1.22), encoded by YALI0E09108g. PMID 10766767. KEGG R01290. Reaction included due to orthology and bidirectional BLAST with S. cerevisiae gene, added by getModelFromHomology
- H2O + L-cystathionine → ammonium + L-homocysteine + pyruvate in the cytoplasm. cystathionine b-lyase (EC 4.4.1.8), encoded by YALI0D00605g. PMID 10922376. Reaction included due to orthology and bidirectional BLAST with S. cerevisiae gene, added by getModelFromHomology
- 5-methyltetrahydropteroyltri-L-glutamic acid + L-homocysteine → L-methionine + tetrahydropteroyltri-L-glutamic acid in the cytoplasm. 5-methyltetrahydropteroyltriglutamate-homocysteine S-methyltransferase (EC 2.1.1.14), encoded by YALI0E12683g. PMID 3542720. KEGG R04405. Reaction included due to orthology and bidirectional BLAST with S. cerevisiae gene, added by getModelFromHomology
- ATP + H2O + L-methionine → diphosphate + phosphate + S-adenosyl-L-methionine in the cytoplasm. methionine adenosyltransferase (EC 2.5.1.6), encoded by YALI0B14509g. PMID 194884. KEGG R00177. Reaction included due to orthology and bidirectional BLAST with S. cerevisiae gene, added by getModelFromHomology
- 5-methyltetrahydrofolate + L-homocysteine → H+ + L-methionine + THF in the cytoplasm. methionine synthase (EC 2.1.1.14), encoded by YALI0E12683g. PMID 16083849. KEGG R00946. Reaction included due to orthology and bidirectional BLAST with S. cerevisiae gene, added by getModelFromHomology
- L-serine + THF ⇌ 5,10-methylenetetrahydrofolate + H2O + L-glycine in the cytoplasm. glycine hydroxymethyltransferase (EC 2.1.2.1), encoded by YALI0D22484g or YALI0E16346g. PMID 8852837. KEGG R00945.
- ATP + bicarbonate + pyruvate → ADP + H+ + oxaloacetate + phosphate in the cytoplasm. pyruvate carboxylase (EC 6.4.1.1), encoded by YALI0C24101g or YALI0E07271g. KEGG R00344. Reaction included due to bidirectional BLAST with S. cerevisiae gene, added by getModelFromHomology
- H2O + L-cystathionine → 2-oxobutanoate + ammonium + L-cysteine in the cytoplasm. cystathionine g-lyase (EC 4.4.1.1), encoded by YALI0D00605g or YALI0F05874g. PMID 1577698.
- L-cysteine + O-acetyl-L-homoserine → acetate + H+ + L-cystathionine in the cytoplasm. cystathionine gamma-synthase (EC 2.5.1.48), encoded by YALI0D17402g. PMID 10821189. KEGG R03217. Reaction included due to orthology and bidirectional BLAST with S. cerevisiae gene, added by getModelFromHomology
- L-cysteine + O-succinyl-L-homoserine ⇌ H+ + L-cystathionine + succinate in the cytoplasm. O-succinylhomoserine lyase (L-cysteine) (EC 4.4.1.1), encoded by YALI0D00605g or YALI0F05874g. PMID 8511969. KEGG R03260.
- L-serine → ammonium + pyruvate in the cytoplasm. L-serine deaminase (EC 4.3.1.17, 4.3.1.19), encoded by YALI0E10307g. PMID 2194168. Reaction included due to bidirectional BLAST with S. cerevisiae gene, added by getModelFromHomology
- H2O + L-histidinol phosphate → phosphate + L-histidinol in the cytoplasm. histidinol-phosphatase (EC 3.1.3.15), encoded by YALI0E05049g. KEGG R03013. Identified by MENECO to produce biomass components
- H2O + 2 NAD + L-histidinol → 3 H+ + L-histidine + 2 NADH in the cytoplasm. histidinol dehydrogenase (EC 1.1.1.23, 3.5.4.19, 3.6.1.31), encoded by YALI0A15950g. KEGG R01158. Reaction included due to bidirectional BLAST with S. cerevisiae gene, added by getModelFromHomology
- glyceraldehyde 3-phosphate + sedoheptulose 7-phosphate ⇌ D-erythrose 4-phosphate + D-fructose 6-phosphate in the cytoplasm. transaldolase (EC 2.2.1.2), encoded by YALI0F15587g. PMID 8300619. Reaction included due to orthology and bidirectional BLAST with S. cerevisiae gene, added by getModelFromHomology
- D-erythrose 4-phosphate + D-xylulose 5-phosphate ⇌ D-fructose 6-phosphate + glyceraldehyde 3-phosphate in the cytoplasm. transketolase 2 (EC 2.2.1.1), encoded by YALI0E06479g. Reaction included due to orthology and bidirectional BLAST with S. cerevisiae gene, added by getModelFromHomology
- ATP + D-fructose 6-phosphate → ADP + D-fructose 1,6-bisphosphate + H+ in the cytoplasm. phosphofructokinase (EC 2.7.1.11), encoded by YALI0D16357g and YALI0D16357g. PMID 3007939. KEGG R00756. Reaction included due to bidirectional BLAST with S. cerevisiae gene, added by getModelFromHomology
- glyceraldehyde 3-phosphate + NAD + phosphate ⇌ 1,3-bisphospho-D-glycerate + H+ + NADH in the cytoplasm. glyceraldehyde-3-phosphate dehydrogenase (EC 1.2.1.12), encoded by YALI0C06369g. PMID 3905788. Reaction included due to orthology and bidirectional BLAST with S. cerevisiae gene, added by getModelFromHomology
- 1,3-bisphospho-D-glycerate ⇌ 2,3-bisphospho-D-glyceric acid + H+ in the cytoplasm. diphosphoglyceromutase (EC 5.4.2.11), encoded by YALI0B02728g. PMID 6313356. KEGG R01662. Reaction included due to orthology and bidirectional BLAST with S. cerevisiae gene, added by getModelFromHomology
- 1,3-bisphospho-D-glycerate + ADP ⇌ 3-phosphoglycerate + ATP in the cytoplasm. phosphoglycerate kinase (EC 2.7.2.3), encoded by YALI0D12400g. PMID 6347186. KEGG R01512. Reaction included due to bidirectional BLAST with S. cerevisiae gene, added by getModelFromHomology
- 3-phosphoglycerate + NAD → 3-phospho-hydroxypyruvate + H+ + NADH in the cytoplasm. phosphoglycerate dehydrogenase (EC 1.1.1.399, 1.1.1.95), encoded by YALI0F09966g. PMID 12525494. KEGG R01513. Reaction included due to orthology and bidirectional BLAST with S. cerevisiae gene, added by getModelFromHomology
- 3-phosphoglycerate ⇌ 2-phospho-D-glyceric acid in the cytoplasm. phosphoglycerate mutase (EC 5.4.2.11), encoded by YALI0B02728g. PMID 3033435. KEGG R01518. Reaction included due to orthology and bidirectional BLAST with S. cerevisiae gene, added by getModelFromHomology
- 2-phospho-D-glyceric acid ⇌ H2O + phosphoenolpyruvate in the cytoplasm. enolase (EC 4.2.1.11), encoded by YALI0F16819g. PMID 7520111. KEGG R00658. Reaction included due to orthology and bidirectional BLAST with S. cerevisiae gene, added by getModelFromHomology
- ADP + H+ + phosphoenolpyruvate → ATP + pyruvate in the cytoplasm. pyruvate kinase (EC 2.7.1.40), encoded by YALI0F09185g. PMID 6185493. KEGG R00200. Reaction included due to orthology and bidirectional BLAST with S. cerevisiae gene, added by getModelFromHomology
- D-xylulose 5-phosphate + ribose-5-phosphate ⇌ glyceraldehyde 3-phosphate + sedoheptulose 7-phosphate in the cytoplasm. transketolase 1 (EC 2.2.1.1), encoded by YALI0E06479g. PMID 8268320. Reaction included due to orthology and bidirectional BLAST with S. cerevisiae gene, added by getModelFromHomology
- dihydroxyacetone phosphate ⇌ glyceraldehyde 3-phosphate in the cytoplasm. triose-phosphate isomerase (EC 5.3.1.1), encoded by YALI0F05214g. PMID 6759603. Reaction included due to orthology and bidirectional BLAST with S. cerevisiae gene, added by getModelFromHomology
- ATP + sedoheptulose 7-phosphate → ADP + H+ + sedoheptulose 1,7-bisphosphate in the cytoplasm. phosphofructokinase (s7p) (EC 2.7.1.11), encoded by YALI0D16357g and YALI0D16357g. KEGG R01843. Reaction included due to bidirectional BLAST with S. cerevisiae gene, added by getModelFromHomology
- sedoheptulose 1,7-bisphosphate → phosphate + sedoheptulose 7-phosphate in the cytoplasm. sedoheptulose bisphosphatase (EC 3.1.3.37), encoded by YALI0D09229g. PMID 21663798, 22672422. KEGG R01845. Reaction included due to orthology and bidirectional BLAST with S. cerevisiae gene, added by getModelFromHomology
- 5-[(5-phospho-1-deoxy-D-ribulos-1-ylamino)methylideneamino]-1-(5-phospho-D-ribosyl)imidazole-4-carboxamide + L-glutamine → AICAR + D-erythro-1-(imidazol-4-yl)glycerol 3-phosphate + H+ + L-glutamate in the cytoplasm. Imidazole-glycerol-3-phosphate synthase (EC 2.4.2.-, 4.1.3.-), encoded by YALI0C07128g. KEGG R04558. Reaction included due to orthology and bidirectional BLAST with S. cerevisiae gene, added by getModelFromHomology
- D-erythro-1-(imidazol-4-yl)glycerol 3-phosphate → 3-(imidazol-4-yl)-2-oxopropyl dihydrogen phosphate + H2O in the cytoplasm. imidazoleglycerol-phosphate dehydratase (EC 4.2.1.19), encoded by YALI0E33957g. KEGG R03457. Reaction included due to orthology and bidirectional BLAST with S. cerevisiae gene, added by getModelFromHomology
- ATP + H+ + L-2-aminoadipate + NADPH → AMP + diphosphate + L-allysine + NADP(+) in the cytoplasm. L-aminoadipate-semialdehyde dehydrogenase (NADPH) (EC 1.2.1.31, 1.2.1.95, 2.7.8.7), encoded by YALI0E06457g and YALI0E09306g. PMID 3928261. Reaction included due to orthology with S. cerevisiae gene, added by getModelFromHomology
- H2O + 4-(phosphonooxy)-L-threonine → phosphate + 4-hydroxy-L-threonine in the cytoplasm. 4-hydroxy-L-threonine synthase (EC 4.2.3.1), encoded by YALI0F23221g. PMID 8082795. KEGG R05086. Reaction included due to bidirectional BLAST with S. cerevisiae gene, added by getModelFromHomology
- ATP + L-aspartate → 4-phospho-L-aspartate + ADP in the cytoplasm. aspartate kinase (EC 2.7.2.4), encoded by YALI0D11704g. PMID 9315655. KEGG R00480. Reaction included due to orthology and bidirectional BLAST with S. cerevisiae gene, added by getModelFromHomology
- 4-phospho-L-aspartate + H+ + NADPH → L-aspartate 4-semialdehyde + NADP(+) + phosphate in the cytoplasm. aspartate-semialdehyde dehydrogenase (EC 1.2.1.11), encoded by YALI0D13596g. PMID 2570346. KEGG R02291. Reaction included due to orthology and bidirectional BLAST with S. cerevisiae gene, added by getModelFromHomology
- H+ + L-aspartate 4-semialdehyde + NADH → L-homoserine + NAD in the cytoplasm. homoserine dehydrogenase (NADH) (EC 1.1.1.3), encoded by YALI0D01089g. PMID 8500624, 11341914. KEGG R01775. Reaction included due to orthology and bidirectional BLAST with S. cerevisiae gene, added by getModelFromHomology
- ATP + L-homoserine → ADP + H+ + O-phospho-L-homoserine in the cytoplasm. homoserine kinase (EC 2.7.1.39), encoded by YALI0F13453g. PMID 8973190. KEGG R01771. Reaction included due to orthology and bidirectional BLAST with S. cerevisiae gene, added by getModelFromHomology
- H2O + O-phospho-L-homoserine → L-threonine + phosphate in the cytoplasm. threonine synthase (EC 4.2.3.1), encoded by YALI0F23221g. PMID 8082795. KEGG R01466. Reaction included due to bidirectional BLAST with S. cerevisiae gene, added by getModelFromHomology
- L-threonine → 2-oxobutanoate + ammonium in the cytoplasm. L-threonine deaminase (EC 4.3.1.17, 4.3.1.19), encoded by YALI0E10307g. PMID 1628804. Reaction included due to bidirectional BLAST with S. cerevisiae gene, added by getModelFromHomology
- L-threonine → acetaldehyde + L-glycine in the cytoplasm. threonine aldolase (EC 4.1.2.48), encoded by YALI0A21417g. PMID 9151955. KEGG R00751. Reaction included due to orthology and bidirectional BLAST with S. cerevisiae gene, added by getModelFromHomology
- H+ + L-aspartate 4-semialdehyde + NADPH → L-homoserine + NADP(+) in the cytoplasm. homoserine dehydrogenase (NADP) (EC 1.1.1.3), encoded by YALI0D01089g. PMID 8500624. KEGG R01775. Reaction included due to orthology and bidirectional BLAST with S. cerevisiae gene, added by getModelFromHomology
- acetyl-CoA + H2O + oxaloacetate → citrate + CoA + H+ in the mitochondrion. citrate synthase (EC 2.3.3.1), encoded by YALI0E00638g or YALI0E02684g. PMID 9140965. Reaction included due to orthology and bidirectional BLAST with S. cerevisiae gene, added by getModelFromHomology
- citrate ⇌ cis-aconitate + H2O in the mitochondrion. citrate to cis-aconitate(3-) (EC 4.2.1.3), encoded by YALI0D09361g or YALI0E14949g. PMID 21623372. KEGG R01325.
- cis-aconitate + H2O ⇌ isocitrate in the mitochondrion. cis-aconitate(3-) to isocitrate (EC 4.2.1.3), encoded by YALI0D09361g or YALI0E14949g. PMID 21623372. KEGG R01900.
- isocitrate + NAD → 2-oxoglutarate + CO2 + NADH in the mitochondrion. isocitrate dehydrogenase (NAD+) (EC 1.1.1.41), encoded by YALI0D06303g or (YALI0E05137g and YALI0D06303g) or YALI0E05137g. PMID 1644826. KEGG R00709.
- citrate ⇌ cis-aconitate + H2O in the cytoplasm. citrate to cis-aconitate(3-), cytoplasmic (EC 4.2.1.3), encoded by YALI0D09361g or YALI0E14949g. PMID 15975908. KEGG R01325.
- cis-aconitate + H2O ⇌ isocitrate in the cytoplasm. cis-aconitate(3-) to isocitrate (EC 4.2.1.3), encoded by YALI0D09361g or YALI0E14949g. PMID 15975908.
- hydrogen sulfide + O-acetyl-L-serine → acetate + H+ + L-cysteine in the cytoplasm. cysteine synthase (EC 2.5.1.47, 2.5.1.49), encoded by YALI0D25168g. PMID 21623372, 7765825. KEGG R00897. Reaction included due to orthology and bidirectional BLAST with S. cerevisiae gene, added by getModelFromHomology
- L-serine + THF ⇌ 5,10-methylenetetrahydrofolate + H2O + L-glycine in the mitochondrion. glycine hydroxymethyltransferase (EC 2.1.2.1), encoded by YALI0D22484g or YALI0E16346g. PMID 22672422, 8852837. KEGG R00945.
- 2-oxoglutarate + acetyl-CoA + H2O → CoA + H+ + homocitrate in the nucleus. homocitrate synthase (EC 2.3.3.14), encoded by YALI0F31075g. KEGG R00271. Reaction included due to orthology and bidirectional BLAST with S. cerevisiae gene, added by getModelFromHomology
- isocitrate + NADP(+) → 2-oxoglutarate + CO2 + NADPH in the peroxisome. isocitrate dehydrogenase (NADP+), peroxisomal (EC 1.1.1.42), encoded by YALI0F04095g. PMID 9175438. KEGG R00267. Reaction included due to orthology and bidirectional BLAST with S. cerevisiae gene, added by getModelFromHomology
- 2-oxoglutarate + L-aspartate ⇌ L-glutamate + oxaloacetate in the peroxisome. aspartate transaminase (EC 2.6.1.1), encoded by YALI0B02178g or YALI0F29337g. PMID 9288922. KEGG R00355. Reaction included due to bidirectional BLAST with S. cerevisiae gene, added by getModelFromHomology
- 3-(4-hydroxyphenyl)pyruvate + L-glutamate → 2-oxoglutarate + L-tyrosine in the peroxisome. tyrosine transaminase (EC 2.6.1.1), encoded by YALI0B02178g or YALI0F29337g. KEGG R00734. Reaction included due to bidirectional BLAST with S. cerevisiae gene, added by getModelFromHomology
- 2-oxoglutarate + erythro-4-hydroxy-L-glutamic acid → 4-hydroxy-2-oxoglutarate + L-glutamate in the peroxisome. L-erythro-4-hydroxyglutamate:2-oxoglutarate aminotransferase (EC 2.6.1.1), encoded by YALI0B02178g or YALI0F29337g. Reaction included due to bidirectional BLAST with S. cerevisiae gene, added by getModelFromHomology
- acetyl-CoA + H2O + oxaloacetate → CoA + H+ + citrate in the peroxisome. citrate synthase, peroxisomal (EC 2.3.3.16), encoded by YALI0E00638g or YALI0E02684g. PMID 10587442. Reaction included due to bidirectional BLAST with S. cerevisiae gene, added by getModelFromHomology
- L-allothreonine → acetaldehyde + L-glycine in the cytoplasm. L-allo-threonine aldolase (EC 4.1.2.48), encoded by YALI0A21417g. PMID 9151955. KEGG R06171. Reaction included due to orthology and bidirectional BLAST with S. cerevisiae gene, added by getModelFromHomology
- 1-pyrroline-3-hydroxy-5-carboxylic acid + 2 H+ + NADPH → L-proline + NADP(+) in the cytoplasm. L-hydroxyproline reductase (NADP) (EC 1.5.1.2), encoded by YALI0B14399g. KEGG R03293. Reaction included due to orthology with S. cerevisiae gene, added by getModelFromHomology
- L-threonine → 2-oxobutanoate + ammonium in the mitochondrion. L-threonine deaminase (EC 4.3.1.19), encoded by YALI0D02497g. PMID 3289762. Reaction included due to orthology and bidirectional BLAST with S. cerevisiae gene, added by getModelFromHomology
- methanethiol + O-acetyl-L-homoserine → acetate + H+ + L-methionine in the cytoplasm. O-acetylhomoserine (thiol)-lyase (EC 2.5.1.47, 2.5.1.49), encoded by YALI0D25168g. PMID 15042590. KEGG R00651. Reaction included due to orthology and bidirectional BLAST with S. cerevisiae gene, added by getModelFromHomology
- hydrogen sulfide + O-acetyl-L-homoserine → acetate + H+ + L-homocysteine in the cytoplasm. O-acetylhomoserine (thiol)-lyase (EC 2.5.1.47, 2.5.1.49), encoded by YALI0D25168g. PMID 15042590. KEGG R01287. Reaction included due to orthology and bidirectional BLAST with S. cerevisiae gene, added by getModelFromHomology
- 1-pyrroline-5-carboxylate + 2 H+ + NADPH → L-proline + NADP(+) in the cytoplasm. pyrroline-5-carboxylate reductase (EC 1.5.1.2), encoded by YALI0B14399g. Reaction included due to orthology with S. cerevisiae gene, added by getModelFromHomology
- D-ribulose 5-phosphate ⇌ ribose-5-phosphate in the cytoplasm. ribose-5-phosphate isomerase (EC 5.3.1.6), encoded by YALI0B06941g. PMID 9763699. Reaction included due to bidirectional BLAST with S. cerevisiae gene, added by getModelFromHomology
- ATP + ribose-5-phosphate → AMP + H+ + PRPP in the cytoplasm. phosphoribosylpyrophosphate synthetase (EC 2.7.6.1), encoded by (YALI0E32351g and YALI0B00836g) or (YALI0F25047g and YALI0B13552g). PMID 10212224. Reaction included due to orthology and bidirectional BLAST with S. cerevisiae gene, added by getModelFromHomology, manual curated grRules
- ATP + PRPP → diphosphate + 5-phosphoribosyl-ATP in the cytoplasm. ATP phosphoribosyltransferase (EC 2.4.2.17), encoded by YALI0C05170g. KEGG R01071. Reaction included due to bidirectional BLAST with S. cerevisiae gene, added by getModelFromHomology
- H2O + 5-phosphoribosyl-ATP → diphosphate + H+ + 1-(5-phosphoribosyl)-5'-AMP in the cytoplasm. phosphoribosyl-ATP pyrophosphatase (EC 1.1.1.23, 3.5.4.19, 3.6.1.31), encoded by YALI0A15950g. KEGG R04035. Reaction included due to bidirectional BLAST with S. cerevisiae gene, added by getModelFromHomology
- H2O + 1-(5-phosphoribosyl)-5'-AMP → 1-(5-phospho-D-ribosyl)-5-[(5-phospho-D-ribosylamino)methylideneamino]imidazole-4-carboxamide in the cytoplasm. phosphoribosyl-AMP cyclohydrolase (EC 1.1.1.23, 3.5.4.19, 3.6.1.31), encoded by YALI0A15950g. PMID 7049842. KEGG R04037. Reaction included due to bidirectional BLAST with S. cerevisiae gene, added by getModelFromHomology
- 1-(5-phospho-D-ribosyl)-5-[(5-phospho-D-ribosylamino)methylideneamino]imidazole-4-carboxamide → 5-[(5-phospho-1-deoxy-D-ribulos-1-ylamino)methylideneamino]-1-(5-phospho-D-ribosyl)imidazole-4-carboxamide in the cytoplasm. 1-(5-phosphoribosyl)-5-[(5-phosphoribosylamino)methylideneamino)imidazole-4-carboxamide isomerase (EC 5.3.1.16), encoded by YALI0F05192g. KEGG R04640. Reaction included due to orthology and bidirectional BLAST with S. cerevisiae gene, added by getModelFromHomology
- D-ribulose 5-phosphate ⇌ D-xylulose 5-phosphate in the cytoplasm. ribulose 5-phosphate 3-epimerase (EC 5.1.3.1), encoded by YALI0C11880g. PMID 9032985. KEGG R01529. Reaction included due to orthology and bidirectional BLAST with S. cerevisiae gene, added by getModelFromHomology
- raffinose → D-fructose + melibiose in the extracellular. raffinose invertase (EC 5.3.1.16), encoded by YALI0F05192g. PMID 4967422. Reaction included due to orthology and bidirectional BLAST with S. cerevisiae gene, added by getModelFromHomology
- H2O + L-arginine → ornithine + urea in the cytoplasm. arginase (EC 3.5.3.1), encoded by YALI0E07535g. Reaction included due to orthology and bidirectional BLAST with S. cerevisiae gene, added by getModelFromHomology
- carbamoyl phosphate + ornithine → H+ + L-citrulline + phosphate in the cytoplasm. ornithine carbamoyltransferase (EC 2.1.3.3), encoded by YALI0D14894g. Reaction included due to orthology and bidirectional BLAST with S. cerevisiae gene, added by getModelFromHomology
- ATP + L-aspartate + L-citrulline ⇌ (N(omega)-L-arginino)succinic acid + AMP + diphosphate + H+ in the cytoplasm. argininosuccinate synthase (EC 6.3.4.5), no gene assigned. PMID 35347. KEGG R01954. Identified by MENECO to produce biomass components
- (N(omega)-L-arginino)succinic acid ⇌ fumarate + L-arginine in the cytoplasm. argininosuccinate lyase (EC 4.3.2.1), encoded by YALI0D26367g. KEGG R01086. Reaction included due to orthology and bidirectional BLAST with S. cerevisiae gene, added by getModelFromHomology